Aminoacyl-tRNA biosynthesis in Pseudomonas putida KT2440
Subsystem of RA1 (SystemsBioinformatics/pub-data), a genome-scale metabolic model of Pseudomonas putida KT2440. It holds 22 reactions and 24 genes.

reaction | equation | compartment | EC | gene rule | PMID
L-Tyrosine:tRNA(Tyr) ligase (AMP-forming) | ATP + L-Tyrosine + tRNA(Tyr) → Diphosphate + AMP + L-Tyrosyl-tRNA(Tyr) | system | 6.1.1.1 | PP_0436 | -
L-Alanine:tRNA(Ala) ligase (AMP-forming) | ATP + L-Alanine + tRNA(Ala) → Diphosphate + AMP + L-Alanyl-tRNA | system | 6.1.1.7 | PP_4474 | -
L-Arginine:tRNA(Arg) ligase (AMP-forming) | ATP + L-Arginine + tRNA(Arg) → Diphosphate + AMP + L-Arginyl-tRNA(Arg) | system | 6.1.1.19 | PP_5089 | -
L-Cysteine:tRNA(Cys) ligase (AMP-forming) | ATP + L-Cysteine + tRNA(Cys) → Diphosphate + AMP + L-Cysteinyl-tRNA(Cys) | system | 6.1.1.16 | PP_2905 | -
L-Glutamate:tRNA(Gln) ligase (AMP-forming) | ATP + L-Glutamate + tRNA(Gln) ⇌ Diphosphate + AMP + L-Glutamyl-tRNA(Gln) | system | 6.1.1.24 | PP_1977 | -
Glu-tRNA(Gln):L-glutamine amido-ligase(ADP-forming) | ADP + Orthophosphate + L-Glutamate + Glutaminyl-tRNA ⇌ H2O + ATP + L-Glutamine + L-Glutamyl-tRNA(Gln) | system | 6.3.5.7 | PP_0931 or PP_0613 or PP_0930 | -
L-Glutamine:tRNA(Gln) ligase (AMP-forming) | ATP + L-Glutamine + tRNA(Gln) ⇌ Diphosphate + AMP + Glutaminyl-tRNA | system | 6.1.1.18 | PP_2904 | -
glycine:tRNA(Gly) ligase (AMP-forming) | ATP + Glycine + tRNA(Gly) → Diphosphate + AMP + Glycyl-tRNA(Gly) | system | 6.1.1.14 | PP_0061 or PP_0060 | -
L-Histidine:tRNA(His) ligase (AMP-forming) | ATP + L-Histidine + tRNA(His) → Diphosphate + AMP + L-Histidyl-tRNA(His) | system | 6.1.1.21 | PP_0854 | -
L-Isoleucine:tRNA(Ile) ligase (AMP-forming) | ATP + L-Isoleucine + tRNA(Ile) → Diphosphate + AMP + L-Isoleucyl-tRNA(Ile) | system | 6.1.1.5 | PP_0603 | -
L-Leucine:tRNA(Leu) ligase (AMP-forming) | ATP + L-Leucine + tRNA(Leu) → Diphosphate + AMP + L-Leucyl-tRNA | system | 6.1.1.4 | PP_4794 | -
L-lysine:tRNALys ligase (AMP-forming) | ATP + L-Lysine + tRNA(Lys) → Diphosphate + AMP + L-Lysyl-tRNA | system | 6.1.1.6 | PP_1496 | -
L-Methionine:tRNAMet ligase (AMP-forming) | ATP + L-Methionine + tRNA(Met) → Diphosphate + AMP + L-Methionyl-tRNA | system | 6.1.1.10 | PP_1097 | -
L-Phenylalanine:tRNA(Ala) ligase (AMP-forming) | ATP + L-Phenylalanine + tRNA(Phe) → Diphosphate + AMP + L-Phenylalanyl-tRNA(Phe) | system | 6.1.1.20 | PP_2469 or PP_2470 | -
L-proline:tRNA(Pro) ligase (AMP-forming) | ATP + L-Proline + tRNA(Pro) → Diphosphate + AMP + L-Prolyl-tRNA(Pro) | system | 6.1.1.15 | PP_1205 | -
L-Serine:tRNA(Ser) ligase (AMP-forming) | ATP + L-Serine + tRNA(Ser) → Diphosphate + AMP + L-Seryl-tRNA(Ser) | system | 6.1.1.11 | PP_4000 | -
L-Threonine:tRNA(Thr) ligase (AMP-forming) | ATP + L-Threonine + tRNA(Thr) → Diphosphate + AMP + L-Threonyl-tRNA(Thr) | system | 6.1.1.3 | PP_2465 | -
L-Tryptophan -tRNA(Trp) ligase (AMP-forming) | ATP + L-Tryptophan + tRNA(Trp) → Diphosphate + AMP + L-Tryptophanyl-tRNA(Trp) | system | 6.1.1.2 | PP_1311 | -
L-Valine:tRNAVal ligase (AMP-forming) | ATP + L-Valine + tRNA(Val) → Diphosphate + AMP + L-Valyl-tRNA(Val) | system | 6.1.1.9 | PP_0977 | -
Asp-tRNA(Asn):L-glutamine amido-ligase (ADP-forming) | ADP + Orthophosphate + L-Glutamate + L-Asparaginyl-tRNA(Asn) → H2O + ATP + L-Glutamine + L-Aspartyl-tRNA(Asn) | system | 6.3.5.6 | PP_0931 or PP_0613 or PP_0930 | -
L-Aspartate:tRNA(Asp) ligase (AMP-forming) | ATP + L-Aspartate + tRNA(Asp) → Diphosphate + AMP + L-Aspartyl-tRNA(Asp) | system | 6.1.1.12, 6.1.1.23 | PP_1213 | -
L-serine:tRNASec ligase (AMP-forming) | ATP + L-Serine + tRNA(Sec) → Diphosphate + AMP + L-Seryl-tRNA(Sec) | system | 6.1.1.11 | PP_4000 | -